Lactobacillus aviarius strain UMNLAv10 (Tjmoutinho/Lactobacillus): Pyruvate metabolism
Organism: Ligilactobacillus aviarius
6 reactions and 6 genes.
The model file names no subsystems; reactions are grouped by the subsystem or pathway that their identifiers have in BiGG, VMH, KEGG or MetaCyc, so a group may be only a fragment of its pathway.

1. (R)-Lactate:ferricytochrome-c 2-oxidoreductase (rxn00146_c), EC 1.1.2.4
   2 Cytochrome c3+ + D-Lactate <-> Pyruvate + 2 H+ + 2 Cytochrome c2+  (cytosol)
   Genes: 1606__SBML_DOT:SBML_DOT__peg_._694 or 1606__SBML_DOT:SBML_DOT__peg_._943

2. (R)-Lactate:NAD+ oxidoreductase (rxn00500_c), EC 1.1.1.28
   NAD + D-Lactate <-> NADH + Pyruvate + H+  (cytosol)
   Genes: (1606__SBML_DOT:SBML_DOT__peg_._694 or 1606__SBML_DOT:SBML_DOT__peg_._943) or (1606__SBML_DOT:SBML_DOT__peg_._694 or 1606__SBML_DOT:SBML_DOT__peg_._943)

3. (S)-Lactate:ferricytochrome-c 2-oxidoreductase (rxn00145_c), EC 1.1.2.3
   2 Cytochrome c3+ + L-Lactate <-> Pyruvate + 2 H+ + 2 Cytochrome c2+  (cytosol)
   Genes: 1606__SBML_DOT:SBML_DOT__peg_._1450

4. oxaloacetate carboxy-lyase (pyruvate-forming) (rxn00162_c), EC 1.1.1.38, 1.1.1.40, 4.1.1.112
   Oxaloacetate + H+ -> CO2 + Pyruvate  (cytosol)
   Genes: 1606__SBML_DOT:SBML_DOT__peg_._882

5. (S)-malate:NAD+ oxidoreductase (decarboxylating) (rxn00159_c), EC 1.1.1.38, 1.1.1.39
   NAD + L-Malate -> NADH + CO2 + Pyruvate  (cytosol)
   Genes: 1606__SBML_DOT:SBML_DOT__peg_._472

6. diphosphate:acetate phosphotransferase (rxn00230_c), EC 2.7.2.12
   PPi + Acetate <-> Phosphate + Acetylphosphate  (cytosol)
   Genes: 1606__SBML_DOT:SBML_DOT__peg_._1231

Genes: 1606__SBML_DOT:SBML_DOT__peg_._694, 1606__SBML_DOT:SBML_DOT__peg_._943, 1606__SBML_DOT:SBML_DOT__peg_._882, 1606__SBML_DOT:SBML_DOT__peg_._1450, 1606__SBML_DOT:SBML_DOT__peg_._472, 1606__SBML_DOT:SBML_DOT__peg_._1231